Butanoate metabolism in an organism or community that the file does not name
Subsystem of SRR9275203.asm1 (Gibbons-Lab/2021_microbiome_course_data), a genome-scale metabolic model of an organism or community that the file does not name. It holds 10 reactions and 7 genes.
The model file names no subsystems; reactions are grouped by the subsystem or pathway that their identifiers have in BiGG, VMH, KEGG or MetaCyc, so a group may be only a fragment of its pathway.

- Acetaldehyde + Acetyl-CoA + H+ + NADH ⇌ S-acetoin + CoA + NAD+ in the cytosol. AAAN, encoded by k141_21_14.
- Butanol + NADP+ → Butanal + H+ + NADPH in the cytosol. Alcohol dehydrogenase (butanol) NADP depnedent (EC 1.1.1.-, 1.1.1.1, 1.1.1.188, 1.1.1.2, 1.1.1.21), encoded by k141_30_85.
- Butanal + H+ + NADH ⇌ 1-Butanol + NAD+ in the cytosol. Butanol synthase (EC 1.1.1.-), encoded by k141_30_85 or k141_74_112.
- Butanal + H+ + NADPH → 1-Butanol + NADP+ in the cytosol. Butanol synthase (NADPH) (EC 1.1.1.-, 1.1.1.1, 1.1.1.188, 1.1.1.2, 1.1.1.21), encoded by k141_30_85 or k141_38_272.
- (R)-3-Hydroxybutanoate + NAD+ ⇌ Acetoacetate + H+ + NADH in the cytosol. 3-HYDROXYBUTYRATE-DEHYDROGENASE-RXN (EC 1.1.1.30), encoded by k141_38_34.
- Butanoyl-CoA + H+ + NADPH → Butanal + CoA + NADP+ in the cytosol. BNOCA, encoded by k141_30_85.
- Butanoyl-CoA + H+ + NADH → Butanal + CoA + NAD+ in the cytosol. Butyryl-coA reductase (NADH) (EC 1.2.1.10, 1.2.1.57, 1.2.1.87), encoded by k141_30_85.
- ATP + Butyrate (n-C4:0) ⇌ ADP + Butanoyl phosphate in the cytosol. Butyrate kinase (EC 2.7.2.7), no gene assigned.
- Butanoyl-CoA + Phosphate ⇌ Butanoyl phosphate + CoA in the cytosol. Phosphate butyryltransferase (EC 2.3.1.19), encoded by k141_48_133.
- CO2 + H2O ⇌ H+ + Bicarbonate in the cytosol. HCO3 equilibration reaction (EC 4.2.1.1), encoded by k141_74_31 (can also be spontaneous).

Genes: k141_21_14, k141_30_85, k141_38_34, k141_74_112, k141_38_272, k141_74_31, k141_48_133